One subsystem of 2572075.3 (emmamglass/PATHGENN), a genome-scale metabolic model of Campylobacter jejuni: 6 reactions and 7 genes.
The model file names no subsystems; reactions are grouped by the subsystem or pathway that their identifiers have in BiGG, VMH, KEGG or MetaCyc, so a group may be only a fragment of its pathway.
Identifiers like bcp:BLBCPU_438 are KEGG genes, often of other species, which seem to stand in for this genome's matching genes.

1. 3'-Phospho-5'-Adenylyl Sulfate 3'-Phosphohydrolase, EC 3.1.3.7
   H2O + 3-phosphoadenylylsulfate => Phosphate + APS  (cytosol)
   Genes: bcp:BLBCPU_438 or cji:CJSA_1591

2. Amp,Sulfite:Acceptor Oxidoreductase (Adenosine-5'-Phosphosulfate-Forming), EC 1.8.99.2
   APS + FADH2 => FAD + AMP + H+ + Sulfite  (cytosol)
   Genes: csc:Csac_1641

3. Sulfite oxidase, EC 1.8.3.1
   H2O + O2 + Sulfite => H2O2 + Sulfate + H+  (cytosol)
   Genes: pter:C2L65_44215 or het:BBW65_02360

4. Sulfite Reductase (Ferredoxin), EC 1.8.7.1
   6 H+ + Sulfite + 6 Reducedferredoxin <=> 3 H2O + H2S + 6 Oxidizedferredoxin  (cytosol)
   Genes: ppn:Palpr_1617

5. alkanesulfonate, reduced-FMN:oxygen oxidoreductase, EC 1.14.14.5
   Alkanesulfonate + O2 + FMNH2 <=> H2O + FMN + Sulfite + RCHO  (cytosol)
   Genes: arh:AHiyo8_35660

6. L-Homocysteine Hydrogen-Sulfide-Lyase (Deaminating; 2-Oxobutanoate-Forming), EC 4.4.1.2
   H2O + Homocysteine => NH3 + H+ + 2-Oxobutyrate + H2S  (cytosol)

Genes: pter:C2L65_44215, het:BBW65_02360, csc:Csac_1641, bcp:BLBCPU_438, cji:CJSA_1591, ppn:Palpr_1617, arh:AHiyo8_35660

Subsystem: Sulfur metabolism